Path2Models BMID000000141110: Biosynthesis of siderophore group nonribosomal peptides
Organism: Laribacter hongkongensis (strain HLHK9)
4 reactions and 2 genes.
The model assigns no subsystems; reactions are grouped by the KEGG pathway of their KEGG reaction, so a group may be only a fragment of its pathway. Arrows are two-way because the pipeline did not curate directions.

reaction | equation | compartment | EC | gene rule | PMID
MNXR1542_i: 2,3-dihydro-2,3-dihydroxybenzoate:NAD+ oxidoreductase | H(+) + NADH(2-) + 2,3-dihydroxybenzoate <-> 2,3-dihydroxy-2,3-dihydrobenzoate + NAD(+) | intracellular | 1.3.1.28 | - | -
MNXR3071_i: Isochorismate pyruvate-hydrolase | H2O + isochorismate(2-) <-> 2,3-dihydroxy-2,3-dihydrobenzoate + pyruvate | intracellular | 3.3.2.1 | MetaCyc_GHO5_1749_MONOMER | -
MNXR9228_i: isochorismate pyruvate-lyase (salicylate-forming) | pyruvate + salicylate <-> isochorismate(2-) | intracellular | 4.2.99.21 | LHK_02291 | -
MNXR3070_i: chorismate hydroxymutase | chorismate(2-) <-> isochorismate(2-) | intracellular | 5.4.4.2, 5.4.99.6 | - | -

Genes: LHK_02291, MetaCyc_GHO5_1749_MONOMER